blankName (saracardoso/Metabolic_Models): Beta-alanine metabolism
Organism: Homo sapiens
13 reactions and 19 genes.

1. MAR04078, EC 1.5.3.17
   H2O + O2 + spermine → 3-amino-propanal + H2O2 + spermidine  (cytosol)
   Genes: SMOX Closed in the default model.

2. MAR04079, EC 1.2.1.3
   3-amino-propanal + H2O + NADP+ → beta-alanine + 2 H+ + NADPH  (cytosol)
   Genes: ALDH3A2 or ALDH2 or ALDH1B1 or ALDH9A1 or ALDH7A1 Closed in the default model.

3. MAR04425, EC 6.3.2.11
   ATP + beta-alanine + histidine → AMP + carnosine + H+ + PPi  (cytosol)
   Genes: CARNS1
   Evidence: PMID 448355, 487087

4. MAR04427, EC 3.4.13.3, 3.4.13.20
   carnosine + H2O → beta-alanine + histidine  (cytosol)
   Genes: CNDP2 or CNDP1
   Evidence: PMID 2334521, 4026801

5. MAR07993, EC 1.2.1.3
   3-amino-propanal + H2O + NAD+ → beta-alanine + 2 H+ + NADH  (cytosol)
   Genes: ALDH3A2 or ALDH2 or ALDH1B1 or ALDH9A1 or ALDH7A1 Closed in the default model.

6. MAR07991
   H2O + O2 + spermidine → 1,3-diaminopropane + 4-aminobutanal + H2O2  (cytosol)

7. MAR07992, EC 1.4.3.6, 1.4.3.21, 1.4.3.22
   1,3-diaminopropane + H2O + O2 → 3-amino-propanal + H+ + H2O2 + NH3  (cytosol)
   Genes: AOC1 or AOC3 or AOC2 Closed in the default model.

8. 1, 3-Diaminopropane:Oxygen Oxidoreductase (Deaminating) (MAR00039), EC 1.4.3.6
   1,3-diaminopropane + H2O + O2 → 3-amino-propanal + H2O2 + NH4+  (cytosol)
   Genes: AOC1 or AOC3 or AOC2
   Evidence: PMID 15035803, 8920635, 9653080 Closed in the default model.

9. MAR04689
   4-aminobutanal + H2O + NAD+ → 4-aminobutyrate + 2 H+ + NADH  (cytosol)
   Genes: ALDH9A1

10. MAR04174, EC 4.1.1.11, 4.1.1.15
   aspartate + H+ → beta-alanine + CO2  (cytosol)
   Genes: GAD1 or GAD2
   Evidence: PMID 10411630, 12887686, 1516767, 2878977, 6387051, 6707648

11. MAR04330, EC 2.6.1.55, 2.6.1.19
   3-oxopropanoate + glutamate → AKG + beta-alanine  (mitochondria)
   Genes: ABAT
   Evidence: PMID 10447691, 23842, 3113494, 3132542, 4154214, 4719123, 7851425 Closed in the default model.

12. MAR04347, EC 3.5.1.6
   3-ureidopropionate + H+ + H2O → beta-alanine + CO2 + NH3  (cytosol)
   Genes: UPB1
   Evidence: PMID 10542323, 15638804, 3678231 Closed in the default model.

13. MAR04735, EC 4.2.1.17
   acrylyl-CoA + H2O ⇌ 3-hydroxypropionyl-CoA  (mitochondria)
   Genes: HADHA and EHHADH and ECHS1
   Evidence: PMID 10671535

Genes: SMOX, ALDH3A2, ALDH2, ALDH1B1, ALDH9A1, ALDH7A1, GAD1, GAD2, ABAT, UPB1, CARNS1, CNDP2, CNDP1, HADHA, EHHADH, ECHS1, AOC1, AOC3, AOC2